Peptidoglycan biosynthesis in Dehalococcoides mccartyi BTF08
Subsystem of Path2Models BMID000000142078, a genome-scale metabolic model of Dehalococcoides mccartyi BTF08. It holds 1 reaction and 1 gene.
The model assigns no subsystems; reactions are grouped by the KEGG pathway of their KEGG reaction, so a group may be only a fragment of its pathway. Arrows are two-way because the pipeline did not curate directions.

1. D-alanine:D-alanine ligase (ADP-forming), EC 6.3.2.4
   H(+) + D-alanyl-D-alanine + ADP + phosphate <=> 2 D-alanine zwitterion + ATP  (intracellular)
   Genes: btf_589